Secondary transporters in an organism or community that the file does not name
Subsystem of P3_B5 (Mvgnu/glyclact), a genome-scale metabolic model of an organism or community that the file does not name. It holds 7 reactions and 4 genes.
The model file names no subsystems; reactions are grouped by the subsystem or pathway that their identifiers have in BiGG, VMH, KEGG or MetaCyc, so a group may be only a fragment of its pathway.

1. ABG4t2
   4-aminobenzoate-glutamate [extracellular space] + H+ [extracellular space] -> 4-aminobenzoate-glutamate [cytosol] + H+ [cytosol]
   Genes: LMKPPEFF_03851

2. Chorismate transport inout via proton symport
   Chorismate [extracellular space] + H+ [extracellular space] -> Chorismate [cytosol] + H+ [cytosol]
   MetaNetX MNXR96710

3. 2-dehydro-3-deoxy-D-gluconate transport via proton symport, reversible
   2-Dehydro-3-deoxy-D-gluconate [extracellular space] + H+ [extracellular space] -> 2-Dehydro-3-deoxy-D-gluconate [cytosol] + H+ [cytosol]
   Rhea 29943, 29944; MetaNetX MNXR138207

4. GALt2_3
   Beta D-Galactose [extracellular space] + H+ [extracellular space] -> Beta D-Galactose [cytosol] + H+ [cytosol]

5. MALt3r
   H+ [extracellular space] + L-Malate [cytosol] -> H+ [cytosol] + L-Malate [extracellular space]
   Genes: LMKPPEFF_01627

6. Major Facilitator(MFS) TCDB:2.A.18.6.3
   L-Aspartate [extracellular space] + Sodium [extracellular space] -> L-Aspartate [cytosol] + Sodium [cytosol]
   Genes: LMKPPEFF_03211
   MetaNetX MNXR96086

7. Major Facilitator(MFS) TCDB:2.A.1.14.6
   Sodium [extracellular space] + Phosphate [extracellular space] -> Sodium [cytosol] + Phosphate [cytosol]
   Genes: LMKPPEFF_04439
   MetaNetX MNXR102849